1496.5983.PATRIC.KEGGprot.bhi (csbl/cdifficile_diet_interactions): Cysteine and methionine metabolism
Organism: an organism or community that the file does not name
26 reactions and 39 genes.
The model file names no subsystems; reactions are grouped by the subsystem or pathway that their identifiers have in BiGG, VMH, KEGG or MetaCyc, so a group may be only a fragment of its pathway.
Identifiers like fpe:Ferpe_0257 are KEGG genes, often of other species, which seem to stand in for this genome's matching genes.

reaction | equation | compartment | EC | gene rule | PMID
L-Cystine L-Cysteine-Lyase (Deaminating) | L-Cystine + H2O ⇌ Thiocysteine + NH3 + Pyruvate | cytosol | 4.4.1.1, 4.4.1.8 | fpe:Ferpe_0257 or cdf:CD630_34410 or cdf:CD630_24840 or cdf:CD630_26960 or cdc:CD196_2575 | -
3-Mercaptopyruvate:cyanide sulfurtransferase | Mercaptopyruvate + Sulfite ⇌ Pyruvate + H2S2O3 | cytosol | 2.8.1.2 | cdf:CD630_15350 | -
Beta-cystathionase | (2R)-2-azaniumyl-4-{[(2R)-2-azaniumyl-2-carboxylatoethyl]sulfanyl}butanoate + H2O → Homocysteine + NH3 + Pyruvate | cytosol | 4.4.1.8 | fpe:Ferpe_0257 or cdf:CD630_34410 or cdf:CD630_24840 or cdf:CD630_26960 or cdc:CD196_2575 | -
ADENOSYLHOMOCYSTEINASE-RXN | H2O + S-Adenosyl-homocysteine ⇌ Homocysteine + Adenosine | cytosol | 3.3.1.1 | prg:RB151_009590 | -
5-Methyltetrahydrofolate:L-homocysteine S-methyltransferase | Homocysteine + 5-Methyltetrahydrofolate ⇌ L-Methionine + Tetrahydrofolate | cytosol | 2.1.1.13 | cdf:CD630_35960 or eel:EUBELI_01383 | -
L-Methionine methanethiol-lyase (deaminating) | L-Methionine + H2O → NH3 + 2-Oxobutyrate + MTTL | cytosol | 4.4.1.11 | cdf:CD630_35770 or cbi:CLJ_B0032 | -
Methionine Adenosyltransferase | H2O + ATP + L-Methionine → Phosphate + PPi + S-Adenosyl-L-methionine + H+ | cytosol | 2.5.1.6 | tex:Teth514_1243 or cdf:CD630_01300 | -
DNA (cytosine-5-)-methyltransferase | DNA cytosine + S-Adenosyl-L-methionine ⇌ DNA 5-methylcytosine + S-Adenosyl-homocysteine + H+ | cytosol | 2.1.1.37 | blau:DQQ01_14690 or rto:RTO_14860 or kan:IMCC3317_00230 or sgq:SGLAD_v1c04160 or dsw:QR90_05065 | -
S-Adenosyl-L-homocysteine homocysteinylribohydrolase | H2O + S-Adenosyl-homocysteine ⇌ S-Ribosylhomocysteine + Adenine | cytosol | 3.2.2.9 | cdf:CD630_26110 | -
5'-methylthioadenosine nucleosidase | H2O + 5-Methylthioadenosine ⇌ 5-Methylthio-D-ribose + Adenine | cytosol | 3.2.2.16, 3.2.2.9 | cdf:CD630_26110 | -
S-(5-deoxy-D-ribos-5-yl)-L-homocysteine homocysteine-lyase[(4S)-4,5-dihydroxypentan-2,3-dione-forming] | S-Ribosylhomocysteine → N-(3-Oxododecanoyl)homoserine lactone + Homocysteine | cytosol | 4.4.1.21 | cdf:CD630_35980 | -
Adenosylmethionine Decarboxylase | S-Adenosyl-L-methionine + H+ → CO2 + S-Adenosylmethioninamine | cytosol | 4.1.1.50 | cdf:CD630_08890 | -
Putrescine Aminopropyltransferase | S-Adenosylmethioninamine + Putrescine ⇌ Spermidine + H+ + 5-Methylthioadenosine | cytosol | 2.5.1.16 | cdf:CD630_08900 | -
S-Adenosylmethioninamine:Spermidine 3-Aminopropyltransferase | Spermine + H+ + 5-Methylthioadenosine ⇌ Spermidine + S-Adenosylmethioninamine | cytosol | 2.5.1.16, 2.5.1.22 | cdf:CD630_08900 | -
2-keto-4-methylthiobutyrate transamination | 4-methylthio 2-oxobutyrate + L-Glutamate ⇌ 2-Oxoglutarate + L-Methionine | cytosol | 2.6.1.5, 2.6.1.57 | cdf:CD630_23820 or mdv:C5Q96_00430 | -
L-Cysteate:2-oxoglutarate aminotransferase | L-Cysteate + 2-Oxoglutarate ⇌ 3-Sulfopyruvate + L-Glutamate | cytosol | 2.6.1.1 | pdc:CDIF630_03092 or cdf:CD630_13390 or cdf:CD630_01070 | -
3-Sulfino-L-Alanine:2-Oxoglutarate Aminotransferase | 3-Sulfinoalanine + 2-Oxoglutarate ⇌ 3-Sulfinopyruvate + L-Glutamate | cytosol | 2.6.1.1 | pdc:CDIF630_03092 or cdf:CD630_13390 or cdf:CD630_01070 | -
L-Serine hydro-lyase (deaminating) | L-Serine ⇌ Dehydroalanine + H2O | cytosol | 4.3.1.17 | cdf:CD630_32220 | -
Serine Acetyltransferase | Acetyl-CoA + L-Serine ⇌ CoA + O-Acetyl-L-serine | cytosol | 2.3.1.30 | cdf:CD630_15950 or bsym:CIT39_05030 | -
Cysteine Synthase | H2S + O-Acetyl-L-serine → Acetate + L-Cysteine | cytosol | 2.5.1.47, 2.5.1.65 | cdf:CD630_16650 or cdf:CD630_15940 or pfla:Pflav_073950 | -
L-Cysteine Hydrogen-Sulfide-Lyase (Deaminating; Pyruvate-Forming) | L-Cysteine + H2O → NH3 + Pyruvate + H+ + H2S | cytosol | 4.1.99.1, 4.4.1.1, 4.4.1.28 | mvu:Metvu_0638 or fpe:Ferpe_0257 or cdf:CD630_34410 or cdf:CD630_24840 or cdf:CD630_26960 or cdc:CD196_2575 | -
O-Acetyl-L-Homoserine:Hydrogen Sulfide S-(3-Amino-3-Carboxypropyl)Transferase | O-Acetyl-L-homoserine + H2S → Acetate + Homocysteine | cytosol | 2.5.1.49, 4.2.99.10 | cdf:CD630_18250 or sha:SH0593 | -
Homoserine O-Succinyltransferase | Succinyl-CoA + L-Homoserine → O-Succinyl-L-homoserine + CoA | cytosol | 2.3.1.46 | cdf:CD630_18260 | -
Acetyl-CoA:L-homoserine O-acetyltransferase | Acetyl-CoA + L-Homoserine → CoA + O-Acetyl-L-homoserine | cytosol | 2.3.1.31 | cdf:CD630_18260 | -
3-Mercaptolactate:NAD+ oxidoreductase | 3-Mercaptolactate + NAD ⇌ NADH + H+ + Mercaptopyruvate | cytosol | 1.1.1.27 | cdc:CD196_2027 | -
3-Sulfino-L-alanine 4-carboxy-lyase | 3-Sulfinoalanine + H+ ⇌ Sulfur dioxide + L-Alanine | cytosol | 4.1.1.12 | cdf:CD630_25150 | -

Genes: cdf:CD630_35770, cbi:CLJ_B0032, mvu:Metvu_0638, fpe:Ferpe_0257, cdf:CD630_34410, cdf:CD630_24840, cdf:CD630_26960, cdc:CD196_2575, blau:DQQ01_14690, rto:RTO_14860, kan:IMCC3317_00230, sgq:SGLAD_v1c04160, dsw:QR90_05065, cdf:CD630_18250, sha:SH0593, cdf:CD630_16650, cdf:CD630_15940, pfla:Pflav_073950, cdf:CD630_15350, cdf:CD630_32220, prg:RB151_009590, pdc:CDIF630_03092, cdf:CD630_13390, cdf:CD630_01070, cdf:CD630_15950, bsym:CIT39_05030, cdf:CD630_35980, cdf:CD630_35960, eel:EUBELI_01383, cdf:CD630_08900, tex:Teth514_1243, cdf:CD630_01300, cdf:CD630_18260, cdf:CD630_26110, cdc:CD196_2027, cdf:CD630_23820, mdv:C5Q96_00430, cdf:CD630_08890, cdf:CD630_25150